Steroid biosynthesis in Helicobacter cinaedi CCUG 18818 = ATCC BAA-847
Subsystem of 1206745.3 (emmamglass/Bacterial_Pathogens_GENRE_Database), a genome-scale metabolic model of Helicobacter cinaedi CCUG 18818 = ATCC BAA-847. It holds 3 reactions.
The model file names no subsystems; reactions are grouped by the subsystem or pathway that their identifiers have in BiGG, VMH, KEGG or MetaCyc, so a group may be only a fragment of its pathway.

- 24-Methylenecholesterol -> 5-Dehydroepisterol + 2 H+ in the cytosol. rxn07323 (EC 1.3.1.21), no gene assigned.
- Episterol <-> 5-Dehydroepisterol + 2 H+ in the cytosol. rxn07322 (EC 1.14.21.6, 1.3.3.-), no gene assigned.
- NADPH + H+ + 24-Methylenecholesterol <-> Campesterol + NADP in the cytosol. rxn07324 (EC 1.3.1.72), no gene assigned.